One subsystem of DS_GAPFILLED (AmDeep/Metabolic-Modelling-Project), a genome-scale metabolic model of an organism or community that the file does not name: 32 reactions.
The model file names no subsystems; reactions are grouped by the subsystem or pathway that their identifiers have in BiGG, VMH, KEGG or MetaCyc, so a group may be only a fragment of its pathway.

1. 4-Hydroxycinnamyl aldehyde:NADP+ oxidoreductase (CoA-hydroxycinnamoylating), EC 1.2.1.44
   NADPH + H+ + 4-Coumaroyl-CoA ⇌ NADP + CoA + p-Coumaraldehyde  (cytosol)

2. 4-Coumaryl alcohol:NADP+ oxidoreductase, EC 1.1.1.195
   NADPH + H+ + p-Coumaraldehyde ⇌ NADP + p-Coumaryl alcohol  (cytosol)

3. Caffeate:CoA ligase (AMP-forming), EC 6.2.1.12
   ATP + CoA + Caffeate → PPi + AMP + H+ + Caffeoyl-CoA  (cytosol)

4. Caffeoyl-CoA:quinate O-(3,4-dihydroxycinnamoyl)transferase, EC 2.3.1.133, 2.3.1.99, 3.1.2.-
   Quinate + Caffeoyl-CoA → CoA + Chlorogenate  (cytosol)

5. RXN-2621, EC 3.1.2.-
   Caffeoyl-CoA + Shikimate → CoA + (3R,4R,5R)-5-{[(2E)-3-(3,4-dihydroxyphenyl)prop-2-enoyl]oxy}-3,4-dihydroxycyclohex-1-ene-1-carboxylate  (cytosol)

6. trans-Cinnamate:CoA ligase (AMP-forming), EC 6.2.1.-, 6.2.1.12
   ATP + CoA + (E)-Cinnamate → PPi + AMP + H+ + Cinnamoyl-CoA  (cytosol)

7. 4-Coumaroyl-CoA:shikimate O-(hydroxycinnamoyl)transferase, EC 2.3.1.133
   4-Coumaroyl-CoA + Shikimate → CoA + 4-Coumaroylshikimate  (cytosol)

8. RXN-2581, EC 1.14.13.36
   NADPH + O2 + H+ + 4-Coumaroylshikimate → H2O + NADP + (3R,4R,5R)-5-{[(2E)-3-(3,4-dihydroxyphenyl)prop-2-enoyl]oxy}-3,4-dihydroxycyclohex-1-ene-1-carboxylate  (cytosol)

9. coniferyl alcohol:NADP+ oxidoreductase, EC 1.1.1.194, 1.1.1.195
   NADP + Coniferol ⇌ NADPH + H+ + Ferulaldehyde  (compartment w0)

10. S-Adenosyl-L-methionine:3,4-dihydroxy-trans-cinnamate 3-O-methyltransferase, EC 2.1.1.68
   S-Adenosyl-L-methionine + Caffeate ⇌ S-Adenosyl-homocysteine + H+ + Ferulate  (cytosol)

11. S-Adenosyl-L-methionine:3,4-dihydroxy-trans-cinnamate 3-O-methyltransferase, EC 2.1.1.68
   S-Adenosyl-L-methionine + 5-Hydroxyferulate ⇌ S-Adenosyl-homocysteine + H+ + Sinapate  (cytosol)

12. S-adenosyl-L-methionine:3,4-dihydroxy-trans-cinnamate 3-O-methyltransferase, EC 2.1.1.68
   S-Adenosyl-L-methionine + 5-Hydroxyconiferaldehyde ⇌ S-Adenosyl-homocysteine + H+ + Sinapaldehyde  (cytosol)

13. Sinapyl alcohol:NADP+ oxidoreductase, EC 1.1.1.195
   NADPH + H+ + Sinapaldehyde ⇌ NADP + Sinapyl alcohol  (cytosol)

14. UDPglucose:coniferyl-alcohol 4'-beta-D-glucosyltransferase, EC 2.4.1.111
   UDP-glucose + Sinapyl alcohol ⇌ UDP + Syringin  (cytosol)

15. sinapoyl aldehyde:NADP oxidoreductase, EC 1.2.1.68
   H2O + NADP + Sinapaldehyde ⇌ NADPH + 2 H+ + Sinapate  (cytosol)

16. Ferulate:CoA ligase (AMP-forming), EC 6.2.1.12, 6.2.1.34
   ATP + CoA + Ferulate → PPi + AMP + H+ + Feruloyl-CoA  (cytosol)

17. Coniferyl aldehyde:NADP+ oxidoreductase (CoA-feruloylating), EC 1.2.1.44
   NADP + CoA + Ferulaldehyde ⇌ NADPH + H+ + Feruloyl-CoA  (cytosol)

18. rxn02554, EC 1.14.13.-
   NADPH + O2 + H+ + Ferulate → H2O + NADP + 5-Hydroxyferulate  (cytosol)

19. Coniferyl aldehyde:NAD oxidoreductase, EC 1.2.1.68
   H2O + NAD + Ferulaldehyde ⇌ NADH + 2 H+ + Ferulate  (cytosol)

20. Coniferyl aldehyde:NADP oxidoreductase, EC 1.2.1.68
   H2O + NADP + Ferulaldehyde ⇌ NADPH + 2 H+ + Ferulate  (cytosol)

21. rxn02554, EC 1.14.13.-
   NADPH + O2 + H+ + Ferulate → H2O + NADP + 5-Hydroxyferulate  (r0)

22. Sinapyl alcohol:NADP+ oxidoreductase, EC 1.1.1.195
   NADPH + H+ + Sinapaldehyde ⇌ NADP + Sinapyl alcohol  (compartment w0)

23. 4-Coumaryl alcohol:NADP+ oxidoreductase, EC 1.1.1.195
   NADPH + H+ + p-Coumaraldehyde ⇌ NADP + p-Coumaryl alcohol  (compartment w0)

24. trans-5-O-(4-coumaroyl)-D-quinate,NADPH:oxygen oxidoreductase (3'-hydorxylating)_r0, EC 1.14.13.36
   NADPH + O2 + H+ + p-Coumaroyl quinic acid → H2O + NADP + Chlorogenate  (r0)

25. rxn04426, EC 1.14.13.-
   NADPH + O2 + H+ + Ferulaldehyde → H2O + NADP + 5-Hydroxyconiferaldehyde  (r0)

26. p-coumaroyl-CoA:quinate hydroxycinnamoyltransferase, EC 2.3.1.133
   4-Coumaroyl-CoA + Quinate → CoA + p-Coumaroyl quinic acid  (cytosol)

27. trans-5-O-(4-coumaroyl)-D-quinate,NADPH:oxygen oxidoreductase (3'-hydorxylating), EC 1.14.13.36
   NADPH + O2 + H+ + p-Coumaroyl quinic acid → H2O + NADP + Chlorogenate  (cytosol)

28. RXN-2581, EC 1.14.13.36
   NADPH + O2 + H+ + 4-Coumaroylshikimate → H2O + NADP + (3R,4R,5R)-5-{[(2E)-3-(3,4-dihydroxyphenyl)prop-2-enoyl]oxy}-3,4-dihydroxycyclohex-1-ene-1-carboxylate  (r0)

29. coniferyl alcohol:NADP+ oxidoreductase, EC 1.1.1.194, 1.1.1.195
   NADP + Coniferol ⇌ NADPH + H+ + Ferulaldehyde  (cytosol)

30. rxn04426, EC 1.14.13.-
   NADPH + O2 + H+ + Ferulaldehyde → H2O + NADP + 5-Hydroxyconiferaldehyde  (cytosol)

31. UDPglucose:coniferyl-alcohol 4'-beta-D-glucosyltransferase, EC 2.4.1.111
   UDP-glucose + Coniferol ⇌ UDP + Coniferin  (cytosol)

32. Coniferin beta-D-glucosidase, EC 3.2.1.126
   H2O + Coniferin → beta-D-Glucose + Coniferol  (cytosol)

Subsystem: Phenylpropanoid biosynthesis